AGORA2 Clostridium perfringens NCTC 8239: Galactose metabolism
Organism: Clostridium perfringens NCTC 8239
9 reactions and 18 genes.

1. 2-dehydro-3-deoxy-6-phosphogalactonate aldolase, EC 4.1.2.21
   2-Dehydro-3-deoxy-D-galactonate 6-phosphate ⇌ Glyceraldehyde 3-phosphate + Pyruvate  (cytosol)
   Genes: AC7_RS10340
   MetaNetX MNXR55208

2. Tagatose-bisphosphate aldolase, EC 4.1.2.40
   D-Tagatose 1,6-biphosphate ⇌ Dihydroxyacetone phosphate + Glyceraldehyde 3-phosphate  (cytosol)
   Genes: AC7_RS12955
   MetaNetX MNXR51075

3. 3-Ketolactose galactohydrolase
   3-Ketolactose + H2O ⇌ 3-Keto-beta-D-galactose + beta D-glucose  (cytosol)
   Genes: WP_004459568.1 or WP_003472035.1 or AC7_RS08245 or AC7_RS09970 or AC7_RS09115 or AC7_RS04345 or WP_003471711.1

4. b-galactosidase, EC 3.2.1.23
   H2O + Lactose → D-Galactose + D-glucose  (cytosol)
   Genes: (WP_003472035.1 or AC7_RS08245 or WP_004459568.1 or WP_003471711.1 or AC7_RS04345 or AC7_RS09970 or AC7_RS09115) or (WP_004459568.1 or AC7_RS08245 or WP_003472035.1 or AC7_RS09115 or AC7_RS09970 or AC7_RS04345 or WP_003471711.1)
   MetaNetX MNXR93705

5. Galactokinase, EC 2.7.1.6
   ATP + D-Galactose → ADP + D-galactopyranose 1-phosphate + H+  (cytosol)
   Genes: AC7_RS11750 or WP_003465923.1
   MetaNetX MNXR32659

6. Galactose-1-Phosphate Uridylyltransferase, EC 2.7.7.10, 2.7.7.64
   D-galactopyranose 1-phosphate + H+ + UTP ⇌ Diphosphate + UDP-D-galactose(2-)  (cytosol)
   Genes: AC7_RS11755
   Rhea 14212; KEGG R00502; MetaNetX MNXR100014

7. UDPglucose 4-Epimerase, EC 5.1.3.2
   UDPglucose ⇌ UDP-D-galactose(2-)  (cytosol)
   Genes: AC7_RS05965 or WP_003471456.1 or AC7_RS05010 or AC7_RS14345
   KEGG R00291; MetaNetX MNXR105057

8. UDPglucose-Hexose-1-Phosphate Uridylyltransferase, EC 2.7.7.12
   D-galactopyranose 1-phosphate + UDPglucose ⇌ D-Glucose 1-phosphate + UDP-D-galactose(2-)  (cytosol)
   KEGG R00955; MetaNetX MNXR105090

9. UTP-Glucose-1-Phosphate Uridylyltransferase, EC 2.7.7.9
   D-Glucose 1-phosphate + H+ + UTP ⇌ Diphosphate + UDPglucose  (cytosol)
   Genes: WP_003471318.1 or AC7_RS05005
   MetaNetX MNXR69105

Genes: AC7_RS10340, AC7_RS11750, WP_003465923.1, AC7_RS11755, WP_003471318.1, AC7_RS05005, WP_004459568.1, WP_003472035.1, AC7_RS08245, AC7_RS09970, AC7_RS09115, AC7_RS04345, WP_003471711.1, AC7_RS12955, AC7_RS05965, WP_003471456.1, AC7_RS05010, AC7_RS14345